Pentose phosphate pathway in Bifidobacterium sp. UBA6881
Subsystem of 1946109.0 (lanl/friendlyNets), a genome-scale metabolic model of Bifidobacterium sp. UBA6881. It holds 16 reactions and 20 genes.
The model file names no subsystems; reactions are grouped by the subsystem or pathway that their identifiers have in BiGG, VMH, KEGG or MetaCyc, so a group may be only a fragment of its pathway.

1. beta-D-Glucose:NAD+ 1-oxoreductase (rxn01108_c0), EC 1.1.1.118, 1.1.1.47
   beta-D-Glucose + NAD ⇌ Gluconolactone + NADH + H+  (cytosol)
   Genes: WP_267450113.1

2. beta-D-Glucose:NADP+ 1-oxoreductase (rxn01109_c0), EC 1.1.1.119, 1.1.1.47
   NADP + beta-D-Glucose ⇌ NADPH + H+ + Gluconolactone  (cytosol)
   Genes: WP_267450113.1

3. ATP:D-ribose 5-phosphotransferase (rxn00772_c0), EC 2.7.1.15
   ATP + D-Ribose → ADP + H+ + ribose-5-phosphate  (cytosol)
   Genes: WP_267450863.1 or WP_267450173.1 or WP_267450560.1

4. D-ribose-5-phosphate aldose-ketose-isomerase (rxn00777_c0), EC 5.3.1.6
   ribose-5-phosphate ⇌ D-Ribulose5-phosphate  (cytosol)
   Genes: WP_220237116.1 or WP_267399416.1

5. D-Ribulose-5-phosphate 3-epimerase (rxn01116_c0), EC 5.1.3.1
   D-Ribulose5-phosphate ⇌ D-Xylulose5-phosphate  (cytosol)
   Genes: WP_267450286.1 or WP_267450862.1

6. D-Xylulose 5-phosphate D-glyceraldehyde-3-phosphate-lyase (adding phosphate; acetyl-phosphate-forming) (rxn01187_c0), EC 4.1.2.22, 4.1.2.9
   Phosphate + D-Xylulose5-phosphate → H2O + Glyceraldehyde3-phosphate + Acetylphosphate  (cytosol)
   Genes: WP_220235935.1

7. 2-dehydro-3-deoxy-D-gluconate-6-phosphate D-glyceraldehyde-3-phosphate-lyase (rxn03884_c0), EC 4.1.2.-, 4.1.2.14
   2-Keto-3-deoxy-6-phosphogluconate ⇌ Pyruvate + Glyceraldehyde3-phosphate  (cytosol)
   Genes: WP_220236284.1

8. sedoheptulose-7-phosphate:D-glyceraldehyde-3-phosphate glyceronetransferase (rxn01333_c0), EC 2.2.1.2
   Sedoheptulose7-phosphate + Glyceraldehyde3-phosphate ⇌ D-fructose-6-phosphate + D-Erythrose4-phosphate  (cytosol)
   Genes: WP_220235839.1 or WP_267399662.1

9. 2-deoxy-D-ribose-5-phosphate acetaldehyde-lyase (D-glyceraldehyde-3-phosphate-forming) (rxn00784_c0), EC 4.1.2.4
   deoxyribose-5-phosphate ⇌ Acetaldehyde + Glyceraldehyde3-phosphate  (cytosol)
   Genes: WP_267450176.1

10. Sedoheptulose-7-phosphate:D-glyceraldehyde-3-phosphate glycolaldehyde transferase (rxn01200_c0), EC 2.2.1.1
   Glyceraldehyde3-phosphate + Sedoheptulose7-phosphate ⇌ ribose-5-phosphate + D-Xylulose5-phosphate  (cytosol)
   Genes: WP_267450233.1

11. ATP:D-ribose-5-phosphate diphosphotransferase (rxn00770_c0), EC 2.7.6.1
   ATP + ribose-5-phosphate ⇌ AMP + H+ + PRPP  (cytosol)
   Genes: WP_220237189.1

12. ATP:2-dehydro-3-deoxy-D-gluconate 6-phosphotransferase (rxn01123_c0), EC 2.7.1.178, 2.7.1.45
   ATP + 2-keto-3-deoxygluconate → ADP + H+ + 2-Keto-3-deoxy-6-phosphogluconate  (cytosol)
   Genes: WP_267450817.1

13. 6-Phospho-D-glucono-1,5-lactone lactonohydrolase (rxn01476_c0), EC 3.1.1.31
   6-phospho-D-glucono-1-5-lactone + H2O → H+ + 6-Phospho-D-gluconate  (cytosol)
   Genes: WP_267450962.1

14. 6-Phospho-D-gluconate:NADP+ 2-oxidoreductase (decarboxylating) (rxn01115_c0), EC 1.1.1.351, 1.1.1.44
   NADP + 6-Phospho-D-gluconate → NADPH + CO2 + D-Ribulose5-phosphate  (cytosol)
   Genes: WP_267450954.1 or WP_267451048.1

15. Deoxyribokinase (rxn01987_c0), EC 2.7.1.15
   ADP + H+ + deoxyribose-5-phosphate ⇌ Thyminose + ATP  (cytosol)
   Genes: WP_267450863.1 or WP_267450173.1 or WP_267450560.1

16. ATP:D-Gluconate 6-phosphotransferase (rxn01275_c0), EC 2.7.1.12
   GLCN + ATP → ADP + H+ + 6-Phospho-D-gluconate  (cytosol)
   Genes: WP_267450959.1

Genes: WP_267450113.1, WP_220236284.1, WP_220237116.1, WP_267399416.1, WP_267450863.1, WP_267450173.1, WP_267450560.1, WP_267450817.1, WP_267450286.1, WP_267450862.1, WP_267450962.1, WP_220235839.1, WP_267399662.1, WP_267450176.1, WP_220237189.1, WP_267450954.1, WP_267451048.1, WP_220235935.1, WP_267450233.1, WP_267450959.1